AGORA2 Acinetobacter baumannii ABNIH5: Cell wall biosynthesis
Organism: Acinetobacter baumannii ABNIH5
34 reactions and 19 genes.

1. Ethanolamine ammonia-lyase (ETHAAL), EC 4.3.1.7
   Ethanolamine => Acetaldehyde + Ammonium  (cytosol)
   Genes: Acinetobacter_baumannii_ABNIH5__.RAST.CDS.3717 or Acinetobacter_baumannii_ABNIH5__.RAST.CDS.3716

2. glucosamine-1-phosphate N-acetyltransferase (G1PACT), EC 2.3.1.157
   Acetyl-CoA + D-Glucosamine 1-phosphate => N-Acetyl-D-glucosamine 1-phosphate + CoA + H+  (cytosol)
   Genes: 1094469.3.2212_5_4.peg

3. glutamine synthetase (uaaAgld) (GLNSP1), EC 6.3.1.2
   ATP + Ammonium + Undecaprenyl-diphospho-N-acetylmuramoyl-(N-acetylglucosamine)-L-alanyl-D-glutamyl-L-lysyl-D-alanyl-D-alanine => ADP + H+ + phosphate + Undecaprenyl-diphospho-N-acetylmuramoyl-(N-acetylglucosamine)-L-alanyl-D-glutaminyl-L-lysyl-D-alanyl-D-alanine  (cytosol)
   Genes: Acinetobacter_baumannii_ABNIH5__.RAST.CDS.848

4. 3-hydroxybutyryl-CoA dehydrogenase (HBCD), EC 1.1.1.157
   3-hydroxyadipyl-CoA + NAD+ => 2 H+ + NADH + 3-Oxoadipyl-CoA  (cytosol)

5. Hexadecanoyl(palmitoyl)-glycerol-3-phosphate O-acyltransferase (HDG3PACT)
   Glycerol 3-phosphate + fa6coa,Iso-C16:0 CoA Isohexadecanoyl-CoA <=> 1-hexadecanoyl-sn-glycerol 3-phosphate + CoA  (cytosol)
   Genes: Acinetobacter_baumannii_ABNIH5__.RAST.CDS.223

6. phosphoglucosamine mutase (PGAMT), EC 5.4.2.10
   D-Glucosamine 1-phosphate <=> D-Glucosamine 6-phosphate  (cytosol)
   Genes: 1094469.3.1588_3.peg

7. Polyglycerol-phosphate alpha-glucosyltransferase (PGPGT)
   Prenol-45n teichoic acid + 45 UDPglucose <=> 45 H+ + Prenol-45n teichoic acid-glucose substituted + 45 UDP  (cytosol)
   Genes: Acinetobacter_baumannii_ABNIH5__.RAST.CDS.3069 or Acinetobacter_baumannii_ABNIH5__.RAST.CDS.2111

8. Stearoyl-glycerol-3-phosphate O-acyltransferase (SGAT)
   Glycerol 3-phosphate + Stearoyl-CoA (n-C18:0CoA) => 1-octadecanoyl-sn-glycerol 3-phosphate + CoA  (cytosol)
   Genes: Acinetobacter_baumannii_ABNIH5__.RAST.CDS.223

9. Tetradecanoyl-CoA(myristoyl)-glycerol-3-phosphate O-acyltransferase (TDG3PACT)
   Glycerol 3-phosphate + Tetradecanoyl-CoA (n-C14:0CoA) <=> 1-tetradecanoyl-sn-glycerol 3-phosphate + CoA  (cytosol)
   Genes: Acinetobacter_baumannii_ABNIH5__.RAST.CDS.223

10. DTDP-4-Dehydrorhamnose 3, 5-Epimerase (TDPDRE), EC 5.1.3.13
   dTDP-4-dehydro-6-deoxy-alpha-D-glucose(2-) => dTDP-4-dehydro-6-deoxy-L-mannose(2-)  (cytosol)

11. Myristoyl-lipoteichoic acid synthesis n=24 linked glucose substituted (TECA2S140)
   Myristoyllipoteichoic acid (n=24), linked, unsubstituted + 24 UDPglucose <=> 24 H+ + Myristoyllipoteichoic acid (n=24), linked, glucose substituted + 24 UDP  (cytosol)
   Genes: Acinetobacter_baumannii_ABNIH5__.RAST.CDS.2111 or Acinetobacter_baumannii_ABNIH5__.RAST.CDS.3069

12. Palmitoyl-lipoteichoic acid synthesis n=24 linked glucose substituted (TECA2S160)
   Palmitoyllipoteichoic acid (n=24), linked, unsubstituted + 24 UDPglucose <=> 24 H+ + Palmitoyllipoteichoic acid (n=24), linked, glucose substituted + 24 UDP  (cytosol)
   Genes: Acinetobacter_baumannii_ABNIH5__.RAST.CDS.2111 or Acinetobacter_baumannii_ABNIH5__.RAST.CDS.3069

13. Stearoyl-lipoteichoic acsd synthesis n=24 linked glucose substituted (TECA2S180)
   Stearoyllipoteichoic acid (n=24), linked, unsubstituted + 24 UDPglucose <=> 24 H+ + Stearoyllipoteichoic acid (n=24), linked, glucose substituted + 24 UDP  (cytosol)
   Genes: Acinetobacter_baumannii_ABNIH5__.RAST.CDS.3069 or Acinetobacter_baumannii_ABNIH5__.RAST.CDS.2111

14. Anteisopentadecanoyl-lipoteichoic acid synthesis n=24 linked glucose substituted (TECA2SAI15)
   Anteisopentadecanoyllipoteichoic acid (n=24), linked, unsubstituted + 24 UDPglucose <=> Anteisopentadecanoyllipoteichoic acid (n=24), linked, glucose substituted + 24 H+ + 24 UDP  (cytosol)
   Genes: Acinetobacter_baumannii_ABNIH5__.RAST.CDS.2111 or Acinetobacter_baumannii_ABNIH5__.RAST.CDS.3069

15. Anteisoheptadecanoyl-lipoteichoic acid synthesis n=24 linked glucose substituted (TECA2SAI17)
   Anteisoheptadecanoyllipoteichoic acid (n=24), linked, unsubstituted + 24 UDPglucose <=> Anteisoheptadecanoyllipoteichoic acid (n=24), linked, glucose substituted + 24 H+ + 24 UDP  (cytosol)
   Genes: Acinetobacter_baumannii_ABNIH5__.RAST.CDS.2111 or Acinetobacter_baumannii_ABNIH5__.RAST.CDS.3069

16. Isotetradecanoyl-lipoteichoic acid synthesis n=24 linked glucose substituted (TECA2SI14)
   Isotetradecanoyllipoteichoic acid (n=24), linked, unsubstituted + 24 UDPglucose <=> 24 H+ + Isotetradecanoyllipoteichoic acid (n=24), linked, glucose substituted + 24 UDP  (cytosol)
   Genes: Acinetobacter_baumannii_ABNIH5__.RAST.CDS.3069 or Acinetobacter_baumannii_ABNIH5__.RAST.CDS.2111

17. Isopentadecanoyl-lipoteichoic acid synthesis n=24 linked glucose substituted (TECA2SI15)
   Isopentadecanoyllipoteichoic acid (n=24), linked, unsubstituted + 24 UDPglucose <=> 24 H+ + Isopentadecanoyllipoteichoic acid (n=24), linked, glucose substituted + 24 UDP  (cytosol)
   Genes: Acinetobacter_baumannii_ABNIH5__.RAST.CDS.2111 or Acinetobacter_baumannii_ABNIH5__.RAST.CDS.3069

18. Isohexadecanoyl-lipoteichoic acid synthesis n=24 linked glucose substituted (TECA2SI16)
   Isohexadecanoyllipoteichoic acid (n=24), linked, unsubstituted + 24 UDPglucose <=> 24 H+ + Isohexadecanoyllipoteichoic acid (n=24), linked, glucose substituted + 24 UDP  (cytosol)
   Genes: Acinetobacter_baumannii_ABNIH5__.RAST.CDS.3069 or Acinetobacter_baumannii_ABNIH5__.RAST.CDS.2111

19. Isoheptadecanoyl-lipoteichoic acid synthesis n=24 linked glucose substituted (TECA2SI17)
   Isoheptadecanoyllipoteichoic acid (n=24), linked, unsubstituted + 24 UDPglucose <=> 24 H+ + Isoheptadecanoyllipoteichoic acid (n=24), linked, glucose substituted + 24 UDP  (cytosol)
   Genes: Acinetobacter_baumannii_ABNIH5__.RAST.CDS.2111 or Acinetobacter_baumannii_ABNIH5__.RAST.CDS.3069

20. UDP-N-acetylenolpyruvoylglucosamine reductase (UAPGR), EC 1.1.1.158
   H+ + NADPH + UDP-N-acetyl-3-O-(1-carboxyvinyl)-D-glucosamine => NADP+ + UDP-N-acetylmuramate  (cytosol)
   Genes: Acinetobacter_baumannii_ABNIH5__.RAST.CDS.1581

21. UDP-N-acetylmuramoyl-L-alanine synthetase (UAMAS), EC 6.3.2.8
   L-alanine + ATP + UDP-N-acetylmuramate => ADP + H+ + phosphate + UDP-N-acetylmuramoyl-L-alanine  (cytosol)
   Genes: Acinetobacter_baumannii_ABNIH5__.RAST.CDS.1627

22. UDP-N-acetylmuramoyl-L-alanyl-D-glutamate synthetase (UAMAGS), EC 6.3.2.9
   ATP + D-Glutamate + UDP-N-acetylmuramoyl-L-alanine => ADP + H+ + phosphate + UDP-N-acetylmuramoyl-L-alanyl-D-glutamate  (cytosol)
   Genes: Acinetobacter_baumannii_ABNIH5__.RAST.CDS.3328

23. UDP-N-acetylmuramoyl-L-alanyl-D-glutamyl-meso-2,6-diaminopimelate synthetase (UAAGDS), EC 6.3.2.13
   meso-2,6-Diaminoheptanedioate + ATP + UDP-N-acetylmuramoyl-L-alanyl-D-glutamate => ADP + H+ + phosphate + UDP-N-acetylmuramoyl-L-alanyl-D-gamma-glutamyl-meso-2,6-diaminopimelate  (cytosol)
   Genes: Acinetobacter_baumannii_ABNIH5__.RAST.CDS.1342

24. UDP-N-acetylmuramoyl-L-alanyl-D-glutamyl-meso-2,6-diaminopimeloyl-D-alanyl-D-alanine synthetase (UGMDDS), EC 6.3.2.15
   D-Alanyl-D-alanine + ATP + UDP-N-acetylmuramoyl-L-alanyl-D-gamma-glutamyl-meso-2,6-diaminopimelate => ADP + H+ + phosphate + UDP-N-acetylmuramoyl-L-alanyl-D-glutamyl-meso-2,6-diaminopimeloyl-D-alanyl-D-alanine  (cytosol)

25. phospho-N-acetylmuramoyl-pentapeptide-transferase (meso-2,6-diaminopimelate) (PAPPT3), EC 2.7.8.13
   Undecaprenyl phosphate + UDP-N-acetylmuramoyl-L-alanyl-D-glutamyl-meso-2,6-diaminopimeloyl-D-alanyl-D-alanine => Undecaprenyl-diphospho-N-acetylmuramoyl-L-alanyl-D-glutamyl-meso-2,6-diaminopimeloyl-D-alanyl-D-alanine + UMP  (cytosol)
   Genes: Acinetobacter_baumannii_ABNIH5__.RAST.CDS.1340

26. UDP-N-acetylglucosamine-N-acetylmuramyl-(pentapeptide)pyrophosphoryl-undecaprenol N-acetylglucosamine transferase (UAGPT3), EC 2.4.1.227
   UDP-N-acetyl-alpha-D-glucosamine(2-) + Undecaprenyl-diphospho-N-acetylmuramoyl-L-alanyl-D-glutamyl-meso-2,6-diaminopimeloyl-D-alanyl-D-alanine => H+ + Undecaprenyl-diphospho-N-acetylmuramoyl-(N-acetylglucosamine)-L-ala-D-glu-meso-2,6-diaminopimeloyl-D-ala-D-ala + UDP  (cytosol)
   Genes: Acinetobacter_baumannii_ABNIH5__.RAST.CDS.1626

27. glutamine synthetase (uaagmda) (GLNSP3), EC 6.3.1.2
   ATP + Ammonium + Undecaprenyl-diphospho-N-acetylmuramoyl-(N-acetylglucosamine)-L-ala-D-glu-meso-2,6-diaminopimeloyl-D-ala-D-ala => ADP + H+ + phosphate + Undecaprenyl-diphospho-N-acetylmuramoyl-(N-acetylglucosamine)-L-alanyl-D-glutaminyl-meso-2,6-diaminopimeloyl-D-alanyl-D-alanine  (cytosol)
   Genes: Acinetobacter_baumannii_ABNIH5__.RAST.CDS.848

28. Peptidoglycan subunit synthesis (PEPGLY)
   Peptidoglycan polymer (n-1 subunits) + H+ + Undecaprenyl-diphospho-N-acetylmuramoyl-(N-acetylglucosamine)-L-ala-D-glu-meso-2,6-diaminopimeloyl-D-ala-D-ala => Peptidoglycan polymer (n subunits) + CO2 + Undecaprenyl diphosphate  (cytosol)
   Genes: Acinetobacter_baumannii_ABNIH5__.RAST.CDS.1337 or Acinetobacter_baumannii_ABNIH5__.RAST.CDS.642

29. undecaprenyl-diphosphatase (UDCPDP), EC 3.6.1.27
   H2O + Undecaprenyl diphosphate => H+ + phosphate + Undecaprenyl phosphate  (cytosol)
   Genes: Acinetobacter_baumannii_ABNIH5__.RAST.CDS.1794

30. phospho-N-acetylmuramoyl-pentapeptide-transferase (gamma-glutamate) (PAPPT2), EC 2.7.8.13
   UDP-N-acetylmuramoyl-L-alanyl-gamma-D-glutamyl-L-lysyl-D-alanyl-D-alanine + Undecaprenyl phosphate => Undecaprenyl-diphospho-N-acetylmuramoyl-L-alanyl-gamma-D-glutamyl-L-lysyl-D-alanyl-D-alanine + UMP  (cytosol)
   Genes: Acinetobacter_baumannii_ABNIH5__.RAST.CDS.1340

31. UDP-N-acetylglucosamine-N-acetylmuramyl-(pentapeptide)pyrophosphoryl-undecaprenol N-acetylglucosamine transferase (UAGPT2), EC 2.4.1.227
   Undecaprenyl-diphospho-N-acetylmuramoyl-L-alanyl-gamma-D-glutamyl-L-lysyl-D-alanyl-D-alanine + UDP-N-acetyl-alpha-D-glucosamine(2-) => H+ + Undecaprenyl-diphospho-N-acetylmuramoyl-(N-acetylglucosamine)-L-alanyl-gamma-D-glutamyl-L-lysyl-D-alanyl-D-alanine + UDP  (cytosol)
   Genes: Acinetobacter_baumannii_ABNIH5__.RAST.CDS.1626

32. glutamine synthetase (uaaGgla) (GLNSP2), EC 6.3.1.2
   ATP + Ammonium + Undecaprenyl-diphospho-N-acetylmuramoyl-(N-acetylglucosamine)-L-alanyl-gamma-D-glutamyl-L-lysyl-D-alanyl-D-alanine => ADP + H+ + phosphate + Undecaprenyl-diphospho-N-acetylmuramoyl-(N-acetylglucosamine)-L-alanyl-D-isoglutaminyl-L-lysyl-D-alanyl-D-alanine  (cytosol)
   Genes: Acinetobacter_baumannii_ABNIH5__.RAST.CDS.848

33. Undecaprenyl diphosphate synthase (UDCPDPS), EC 2.5.1.31
   Farnesyl diphosphate + 8 Isopentenyl diphosphate => 8 Diphosphate + Undecaprenyl diphosphate  (cytosol)
   Genes: Acinetobacter_baumannii_ABNIH5__.RAST.CDS.2656

34. URFGTT, EC 2.1.1.-
   2-Octaprenyl-6-methoxy-1,4-benzoquinone + S-Adenosyl-L-methionine => 2-Octaprenyl-3-methyl-6-methoxy-1,4-benzoquinone + S-Adenosyl-L-homocysteine + H+  (cytosol)
   Genes: 1094469.3.1501_13.peg